detoxification of reactive carbonyls in chloroplasts in Phycisphaera mikurensis
Subsystem of Phycisphaera-mikurensis (paromita98/RECONSTRUCTION-OF-GENOME-SCALE-METABOLIC-MODEL), a genome-scale metabolic model of Phycisphaera mikurensis. It holds 26 reactions.

- NAD + Glycerol <-> H+ + NADH + D-Glyceraldehyde in the cytosol. Glycerol:NAD+ oxidoreductase (EC 1.1.1.1), no gene assigned. KEGG R01036; MetaNetX MNXR95709.
- NADP + Glycerol <-> H+ + NADPH + D-Glyceraldehyde in the cytosol. Glycerol:NADP+ oxidoreductase (EC 1.1.1.21, 1.1.1.139), no gene assigned. KEGG R01041; MetaNetX MNXR95711.
- NADP + Xylitol <-> H+ + NADPH + Xylose in the cytosol. Xylitol:NADP+ oxidoreductase (EC 1.1.1.21, 1.1.1.139), no gene assigned. KEGG R01431; MetaNetX MNXR105261.
- NAD + L-Lyxitol <-> H+ + NADH + L-Arabinose in the cytosol. L-Arabitol:NAD+ 1-oxidoreductase (EC 1.1.1.21, 1.1.1.139), no gene assigned. KEGG R01758; MetaNetX MNXR107157.
- NADP + L-Lyxitol <-> H+ + NADPH + L-Arabinose in the cytosol. L-Arabitol:NADP+ 1-oxidoreductase (EC 1.1.1.21, 1.1.1.139), no gene assigned. KEGG R01759; MetaNetX MNXR107158.
- NADP + Sorbitol <-> H+ + NADPH + D-Glucose in the cytosol. D-Glucitol:NADP+ 1-oxidoreductase (EC 1.1.1.21, 1.1.1.139), no gene assigned.
- NADP + 1,2-Propanediol <-> H+ + NADPH + Lactaldehyde in the cytosol. Propane-1,2-diol:NAD+ 1-oxidoreductase (EC 1.1.1.21, 1.1.1.139), no gene assigned. KEGG R02259, R02577; MetaNetX MNXR107414.
- NAD + Lactaldehyde <-> H+ + NADH + 2-Oxopropanal in the cytosol. Lactaldehyde:NAD+ 1-oxidoreductase (EC 1.1.1.21, 1.1.1.139), no gene assigned. KEGG R02531, R10715; MetaNetX MNXR95715.
- NAD + D-Lactaldehyde <-> H+ + NADH + 2-Oxopropanal in the cytosol. (R)-Lactaldehyde:NAD+ oxidoreductase (EC 1.1.1.21, 1.1.1.139), no gene assigned. KEGG R02527; MetaNetX MNXR101008.
- NAD + L-Lactaldehyde <-> H+ + NADH + 2-Oxopropanal in the cytosol. Lactaldehyde:NAD+ 1-oxidoreductase (EC 1.1.1.21, 1.1.1.139), no gene assigned.
- NAD + Alditol <-> H+ + NADH + Aldose in the cytosol. Alditol:NAD+ 1-oxidoreductase (EC 1.1.1.21, 1.1.1.139), no gene assigned. KEGG R02819; MetaNetX MNXR107749.
- NADP + Alditol <-> H+ + NADPH + Aldose in the cytosol. Alditol:NADP+ 1-oxidoreductase (EC 1.1.1.21, 1.1.1.139), no gene assigned. KEGG R02820; MetaNetX MNXR107750.
- H+ + NADH + Galactose <-> NAD + Dulcose in the cytosol. galactitol:NAD+ 1-oxidoreductase (EC 1.1.1.21, 1.1.1.139), no gene assigned. KEGG R01093; MetaNetX MNXR106821.
- H+ + NADPH + Galactose <-> NADP + Dulcose in the cytosol. galactitol:NADP+ 1-oxidoreductase (EC 1.1.1.21, 1.1.1.139), no gene assigned. KEGG R01095; MetaNetX MNXR100003.
- H+ + NADH + beta D-Galactose <-> NAD + Dulcose in the cytosol. galactitol:NAD+ 1-oxidoreductase (EC 1.1.1.21, 1.1.1.139), no gene assigned.
- H+ + NADH + alpha-D-Galactose <-> NAD + Dulcose in the cytosol. galactitol:NAD+ 1-oxidoreductase (EC 1.1.1.21, 1.1.1.139), no gene assigned.
- H+ + NADPH + beta D-Galactose <-> NADP + Dulcose in the cytosol. galactitol:NADP+ 1-oxidoreductase (EC 1.1.1.21, 1.1.1.139), no gene assigned.
- H+ + NADPH + alpha-D-Galactose <-> NADP + Dulcose in the cytosol. galactitol:NADP+ 1-oxidoreductase (EC 1.1.1.21, 1.1.1.139), no gene assigned.
- NADP + Xylitol <-> H+ + NADPH + alpha-D-Xylose in the cytosol. xylitol:NADP+ oxidoreductase (EC 1.1.1.21, 1.1.1.139), no gene assigned.
- NADP + Xylitol <-> H+ + NADPH + beta-D-Xylose in the cytosol. xylitol:NADP+ oxidoreductase (EC 1.1.1.21, 1.1.1.139), no gene assigned.
- NAD + L-Lyxitol <-> H+ + NADH + beta-L-Arabinose in the cytosol. L-Arabitol:NAD+ 1-oxidoreductase (EC 1.1.1.21, 1.1.1.139), no gene assigned.
- NADP + L-Lyxitol <-> H+ + NADPH + beta-L-Arabinose in the cytosol. L-Arabitol:NADP+ 1-oxidoreductase (EC 1.1.1.21, 1.1.1.139), no gene assigned.
- NAD + L-Lyxitol <-> H+ + NADH + alpha-L-Arabinose in the cytosol. L-Arabitol:NAD+ 1-oxidoreductase (EC 1.1.1.21, 1.1.1.139), no gene assigned.
- NADP + L-Lyxitol <-> H+ + NADPH + alpha-L-Arabinose in the cytosol. L-Arabitol:NADP+ 1-oxidoreductase (EC 1.1.1.21, 1.1.1.139), no gene assigned.
- NADP + (2S)-propane-1,2-diol <-> H+ + NADPH + L-Lactaldehyde in the cytosol. Propane-1,2-diol:NAD+ 1-oxidoreductase (EC 1.1.1.21, 1.1.1.139), no gene assigned.
- NADP + (R)-1,2-Propanediol <-> H+ + NADPH + D-Lactaldehyde in the cytosol. Propane-1,2-diol:NAD+ 1-oxidoreductase (EC 1.1.1.21, 1.1.1.139), no gene assigned.